A KEGG organism pathway
Organism: Nostoc sp. UHCC 0870 (Prokaryotes > Bacteria > Cyanobacteriota > Nostoc)
The steps and any description are KEGG's general ones. This genome's genes are matched to them by orthology.
Only part of this genome's gene assignments is listed here.

Reaction sequence 1 (genes listed for only part of it):
1) Oxaloacetate + Acetyl-CoA => Citrate. Reaction R00351.
2) Citrate => Isocitrate. Citrate <=> cis-Aconitate + H2O (R01325, EC 4.2.1.3). Catalysed by aconitate hydratase 2 / 2-methylisocitrate dehydratase: acnB (L6494_25295). Then: Isocitrate <=> cis-Aconitate + H2O (R01900, EC 4.2.1.3). Catalysed by aconitate hydratase 2 / 2-methylisocitrate dehydratase: acnB. Alternatively: Citrate <=> Isocitrate (R01324, EC 4.2.1.3). Catalysed by aconitate hydratase 2 / 2-methylisocitrate dehydratase: acnB.
3) Isocitrate => 2-Oxoglutarate. Reaction R01899 then R00268 or R00267 or R00709.

Reaction sequence 2 (genes listed for only part of it):
1) 3-Methyl-2-oxobutanoic acid + Acetyl-CoA => alpha-Isopropylmalate. Reaction R01213.
2) alpha-Isopropylmalate => (2R,3S)-3-Isopropylmalate. alpha-Isopropylmalate <=> 2-Isopropylmaleate + H2O (R03968, EC 4.2.1.33). Catalysed by 3-isopropylmalate/(R)-2-methylmalate dehydratase large subunit: leuC (L6494_22130); 3-isopropylmalate/(R)-2-methylmalate dehydratase small subunit: leuD (L6494_22135). Then: (2R,3S)-3-Isopropylmalate <=> 2-Isopropylmaleate + H2O (R04001, EC 4.2.1.33). Catalysed by 3-isopropylmalate/(R)-2-methylmalate dehydratase large subunit: leuC; 3-isopropylmalate/(R)-2-methylmalate dehydratase small subunit: leuD.
3) (2R,3S)-3-Isopropylmalate => 4-Methyl-2-oxopentanoate. (2R,3S)-3-Isopropylmalate + NAD+ <=> (2S)-2-Isopropyl-3-oxosuccinate + NADH + H+ (R04426, EC 1.1.1.85). Catalysed by 3-isopropylmalate dehydrogenase: leuB (L6494_04985). Then: 4-Methyl-2-oxopentanoate + CO2 <=> (2S)-2-Isopropyl-3-oxosuccinate (R01652). Non-enzymatic.

Reaction sequence 3 (genes listed for only part of it):
1) Pyruvate + Thiamin diphosphate => 2-(alpha-Hydroxyethyl)thiamine diphosphate. Pyruvate + Thiamin diphosphate <=> 2-(alpha-Hydroxyethyl)thiamine diphosphate + CO2 (R00014, EC 1.2.4.1, 2.2.1.6). Catalysed by pyruvate dehydrogenase E1 component subunit alpha: pdhA (L6494_23000); acetolactate synthase I/III small subunit: ilvN (L6494_05265).
2) 2-(alpha-Hydroxyethyl)thiamine diphosphate + Enzyme N6-(lipoyl)lysine <=> [Dihydrolipoyllysine-residue acetyltransferase] S-acetyldihydrolipoyllysine + Thiamin diphosphate (R03270, EC 1.2.4.1). Catalysed by pyruvate dehydrogenase E1 component subunit alpha: pdhA.
3) [Dihydrolipoyllysine-residue acetyltransferase] S-acetyldihydrolipoyllysine => Acetyl-CoA + Enzyme N6-(dihydrolipoyl)lysine. Reaction R02569.
* Alternative to steps 1-3: Pyruvate => Acetyl-CoA. Pyruvate + CoA + NAD+ <=> Acetyl-CoA + CO2 + NADH + H+ (R00209, EC 1.2.1.104). Catalysed by pyruvate dehydrogenase E1 component subunit alpha: pdhA; dihydrolipoyl dehydrogenase: lpdA (L6494_23925). Alternatively: 2 Reduced ferredoxin + Acetyl-CoA + CO2 + 2 H+ <=> 2 Oxidized ferredoxin + Pyruvate + CoA (R01196, EC 1.2.7.1). Catalysed by pyruvate-ferredoxin/flavodoxin oxidoreductase: nifJ (L6494_07195). Alternatively: Pyruvate + CoA + Oxidized flavodoxin <=> Acetyl-CoA + CO2 + Reduced flavodoxin (R10866, EC 1.2.8.1). Catalysed by pyruvate-ferredoxin/flavodoxin oxidoreductase: nifJ.
4) Enzyme N6-(dihydrolipoyl)lysine => Enzyme N6-(lipoyl)lysine. Enzyme N6-(dihydrolipoyl)lysine + NAD+ <=> Enzyme N6-(lipoyl)lysine + NADH + H+ (R07618, EC 1.8.1.4). Catalysed by dihydrolipoyl dehydrogenase: lpdA.

Reaction sequence 4 (genes listed for only part of it):
1) Pyruvate => (S)-2-Acetolactate. (S)-2-Acetolactate + CO2 <=> 2 Pyruvate (R00226, EC 2.2.1.6). Catalysed by acetolactate synthase I/III small subunit: ilvN.
2) (S)-2-Acetolactate <=> 3-Hydroxy-3-methyl-2-oxobutanoic acid (R05071, EC 1.1.1.86). Catalysed by ketol-acid reductoisomerase: ilvC (L6494_13655).
3) 3-Hydroxy-3-methyl-2-oxobutanoic acid => (R)-2,3-Dihydroxy-3-methylbutanoate. (R)-2,3-Dihydroxy-3-methylbutanoate + NADP+ <=> 3-Hydroxy-3-methyl-2-oxobutanoic acid + NADPH + H+ (R04440, EC 1.1.1.86). Catalysed by ketol-acid reductoisomerase: ilvC.
* Alternative to steps 2-3: (S)-2-Acetolactate => (R)-2,3-Dihydroxy-3-methylbutanoate. (R)-2,3-Dihydroxy-3-methylbutanoate + NADP+ <=> (S)-2-Acetolactate + NADPH + H+ (R04439, EC 1.1.1.86). Catalysed by ketol-acid reductoisomerase: ilvC.
4) (R)-2,3-Dihydroxy-3-methylbutanoate => 3-Methyl-2-oxobutanoic acid. (R)-2,3-Dihydroxy-3-methylbutanoate <=> 3-Methyl-2-oxobutanoic acid + H2O (R04441, EC 4.2.1.9). Catalysed by dihydroxy-acid dehydratase: ilvD (L6494_11600).
5) 3-Methyl-2-oxobutanoic acid <=> L-Valine. Reaction R01214.
6) New starting compound: 2-Oxobutanoate => (S)-2-Aceto-2-hydroxybutanoate. Pyruvate + 2-Oxobutanoate <=> (S)-2-Aceto-2-hydroxybutanoate + CO2 (R08648, EC 2.2.1.6). Catalysed by acetolactate synthase I/III small subunit: ilvN.
7) (S)-2-Aceto-2-hydroxybutanoate <=> (R)-3-Hydroxy-3-methyl-2-oxopentanoate (R05069, EC 1.1.1.86). Catalysed by ketol-acid reductoisomerase: ilvC.
8) (R)-3-Hydroxy-3-methyl-2-oxopentanoate => (R)-2,3-Dihydroxy-3-methylpentanoate. (R)-2,3-Dihydroxy-3-methylpentanoate + NADP+ <=> (R)-3-Hydroxy-3-methyl-2-oxopentanoate + NADPH + H+ (R05068, EC 1.1.1.86). Catalysed by ketol-acid reductoisomerase: ilvC.
9) (R)-2,3-Dihydroxy-3-methylpentanoate => (S)-3-Methyl-2-oxopentanoic acid. (R)-2,3-Dihydroxy-3-methylpentanoate <=> (S)-3-Methyl-2-oxopentanoic acid + H2O (R05070, EC 4.2.1.9). Catalysed by dihydroxy-acid dehydratase: ilvD.
10) (S)-3-Methyl-2-oxopentanoic acid <=> L-Isoleucine. Reaction R02199.

Reaction sequence 5 (genes listed for only part of it):
1) Pyruvate => (R)-2-Methylmalate. Reaction R07399.
2) (R)-2-Methylmalate => 2-Methylmaleate. (R)-2-Methylmalate <=> 2-Methylmaleate + H2O (R03896, EC 4.2.1.35). Catalysed by 3-isopropylmalate/(R)-2-methylmalate dehydratase large subunit: leuC; 3-isopropylmalate/(R)-2-methylmalate dehydratase small subunit: leuD.
3) 2-Methylmaleate => D-erythro-3-Methylmalate. 2-Methylmaleate + H2O <=> D-erythro-3-Methylmalate (R03898, EC 4.2.1.35). Catalysed by 3-isopropylmalate/(R)-2-methylmalate dehydratase large subunit: leuC; 3-isopropylmalate/(R)-2-methylmalate dehydratase small subunit: leuD.
4) D-erythro-3-Methylmalate => 2-Oxobutanoate. 2-Oxobutanoate + CO2 + NADH + H+ <=> D-erythro-3-Methylmalate + NAD+ (R00994, EC 1.1.1.85). Catalysed by 3-isopropylmalate dehydrogenase: leuB.

Further reactions:
* N-Acetyl-L-glutamate => N-Acetyl-L-glutamate 5-phosphate. ATP + N-Acetyl-L-glutamate <=> ADP + N-Acetyl-L-glutamate 5-phosphate (R02649, EC 2.7.2.8). Catalysed by acetylglutamate kinase: argB (L6494_05845).
* N-Acetyl-L-glutamate 5-phosphate => N-Acetyl-L-glutamate 5-semialdehyde. N-Acetyl-L-glutamate 5-semialdehyde + Orthophosphate + NADP+ <=> N-Acetyl-L-glutamate 5-phosphate + NADPH + H+ (R03443, EC 1.2.1.38). Catalysed by N-acetyl-gamma-glutamyl-phosphate reductase: argC (L6494_11470), argC (L6494_21595).
* L-Aspartate => 4-Phospho-L-aspartate. ATP + L-Aspartate <=> ADP + 4-Phospho-L-aspartate (R00480, EC 2.7.2.4). Catalysed by aspartate kinase: L6494_04730.
* 2-Oxoglutarate => Succinyl-CoA. 2-Oxoglutarate + CoA + NAD+ <=> Succinyl-CoA + CO2 + NADH + H+ (R08549, EC 1.2.1.105). Catalysed by dihydrolipoyl dehydrogenase: lpdA.
* 2-Oxoadipate => Glutaryl-CoA. 2-Oxoadipate + CoA + NAD+ <=> Glutaryl-CoA + CO2 + NADH + H+ (R01933, EC 1.2.1.-). Catalysed by dihydrolipoyl dehydrogenase: lpdA.
* 3-Methyl-2-oxobutanoic acid => 2-Methylpropanoyl-CoA. 3-Methyl-2-oxobutanoic acid + CoA + NAD+ <=> 2-Methylpropanoyl-CoA + CO2 + NADH + H+ (R01210, EC 1.2.1.25). Catalysed by dihydrolipoyl dehydrogenase: lpdA.
* (S)-3-Methyl-2-oxopentanoic acid => (S)-2-Methylbutanoyl-CoA. (S)-3-Methyl-2-oxopentanoic acid + CoA + NAD+ <=> (S)-2-Methylbutanoyl-CoA + CO2 + NADH + H+ (R03171, EC 1.2.1.25). Catalysed by dihydrolipoyl dehydrogenase: lpdA.
* alpha-Isopropylmalate => (2R,3S)-3-Isopropylmalate. (2R,3S)-3-Isopropylmalate <=> alpha-Isopropylmalate (R10170, EC 4.2.1.33). Catalysed by 3-isopropylmalate/(R)-2-methylmalate dehydratase large subunit: leuC; 3-isopropylmalate/(R)-2-methylmalate dehydratase small subunit: leuD.
* (2R,3S)-3-Isopropylmalate => 4-Methyl-2-oxopentanoate. (2R,3S)-3-Isopropylmalate + NAD+ <=> 4-Methyl-2-oxopentanoate + CO2 + NADH + H+ (R10052, EC 1.1.1.85). Catalysed by 3-isopropylmalate dehydrogenase: leuB.
* 4-Methyl-2-oxopentanoate => 3-Methylbutanoyl-CoA. 4-Methyl-2-oxopentanoate + CoA + NAD+ <=> 3-Methylbutanoyl-CoA + CO2 + NADH + H+ (R01651, EC 1.2.1.25). Catalysed by dihydrolipoyl dehydrogenase: lpdA.
* L-Alanine <=> Pyruvate. L-Alanine + Glyoxylate <=> Pyruvate + Glycine (R00369, EC 2.6.1.44). Catalysed by alanine-glyoxylate transaminase / serine-glyoxylate transaminase / serine-pyruvate transaminase: L6494_25615.
* 2-(2'-Methylthio)ethylmalic acid <=> 3-(2'-Methylthio)ethylmalic acid (R08620, EC 4.2.1.170). Catalysed by 3-isopropylmalate/(R)-2-methylmalate dehydratase large subunit: leuC.
* 2-(3'-Methylthio)propylmalic acid <=> 3-(3'-Methylthio)propylmalic acid (R08624, EC 4.2.1.170). Catalysed by 3-isopropylmalate/(R)-2-methylmalate dehydratase large subunit: leuC.
* 2-(4'-Methylthio)butylmalic acid <=> 3-(4'-Methylthio)butylmalic acid (R08628, EC 4.2.1.170). Catalysed by 3-isopropylmalate/(R)-2-methylmalate dehydratase large subunit: leuC.
* 2-(5'-Methylthio)pentylmalic acid <=> 3-(5'-Methylthio)pentylmalic acid (R08634, EC 4.2.1.170). Catalysed by 3-isopropylmalate/(R)-2-methylmalate dehydratase large subunit: leuC.
* 2-(6'-Methylthio)hexylmalic acid <=> 3-(6'-Methylthio)hexylmalic acid (R08641, EC 4.2.1.170). Catalysed by 3-isopropylmalate/(R)-2-methylmalate dehydratase large subunit: leuC.
* 2-(7'-Methylthio)heptylmalic acid <=> 3-(7'-Methylthio)heptylmalic acid (R08645, EC 4.2.1.170). Catalysed by 3-isopropylmalate/(R)-2-methylmalate dehydratase large subunit: leuC.

The pathway described above: 2-Oxocarboxylic acid metabolism - Nostoc sp. UHCC 0870
KEGG pathway nosc01210
Class: Pathway map

2-Oxocarboxylic acids, also called 2-oxo acids and alpha-keto acids, are the most elementary set of metabolites that includes pyruvate (2-oxopropanoate), 2-oxobutanoate, oxaloacetate (2-oxosuccinate) and 2-oxoglutarate. This diagram illustrates the architecture of chain extension and modification reaction modules for 2-oxocarboxylic acids. The chain extension module RM001 is a tricarboxylic pathway where acetyl-CoA derived carbon is used to extend the chain length by one. The chain modification modules RM002 (including RM032) and RM033, together with a reductive amination step (RC00006 or RC00036), generate basic and branched-chain amino acids, respectively. The modification module RM030 is used in the biosynthesis of glucosinolates, a class of plant secondary metabolites, for conversion to oxime followed by addition of thio-glucose moiety. Furthermore, the chain extension from 2-oxoadipate to 2-oxosuberate is followed by coenzyme B biosynthesis in methonogenic archaea.

Modules complete in this genome:
* Citrate cycle, first carbon oxidation, oxaloacetate => 2-oxoglutarate (M00010)
* Leucine biosynthesis, 2-oxoisovalerate => 2-oxoisocaproate (M00432)
* Pyruvate oxidation, pyruvate => acetyl-CoA (M00307)
